Cardiolipin Biosynthesis CL(16:1(9Z)/20:3(11Z,14Z,17Z)/20:3(11Z,14Z,17Z)/18:2(9Z,12Z)) (SMP0210893)

Organism: Homo sapiens
Category: Metabolite Pathway / Metabolic

Description:
Cardiolipin (CL) is an important component of the inner mitochondrial membrane where it constitutes about 20% of the total lipid composition. It is essential for the optimal function of numerous enzymes that are involved in mitochondrial energy metabolism (Wikipedia). Cardiolipin biosynthesis occurs mainly in the mitochondria, but there also exists an alternative synthesis route for CDP-diacylglycerol that takes place in the endoplasmic reticulum. This second route may supplement this pathway. All membrane-localized enzymes are coloured dark green in the image. First, dihydroxyacetone phosphate (or glycerone phosphate) from glycolysis is used by the cytosolic enzyme glycerol-3-phosphate dehydrogenase [NAD(+)] to synthesize sn-glycerol 3-phosphate. Second, the mitochondrial outer membrane enzyme glycerol-3-phosphate acyltransferase esterifies an acyl-group to the sn-1 position of sn-glycerol 3-phosphate to form 1-acyl-sn-glycerol 3-phosphate (lysophosphatidic acid or LPA). Third, the enzyme 1-acyl-sn-glycerol-3-phosphate acyltransferase converts LPA into phosphatidic acid (PA or 1,2-diacyl-sn-glycerol 3-phosphate) by esterifying an acyl-group to the sn-2 position of the glycerol backbone. PA is then transferred to the inner mitochondrial membrane to continue cardiolipin synthesis. Fourth, magnesium-dependent phosphatidate cytidylyltransferase catalyzes the conversion of PA into CDP-diacylglycerol. Fifth, CDP-diacylglycerol--glycerol-3-phosphate 3-phosphatidyltransferase synthesizes phosphatidylglycerophosphate (PGP). Sixth, phosphatidylglycerophosphatase and protein-tyrosine phosphatase dephosphorylates PGP to form phosphatidylglycerol (PG). Last, cardiolipin synthase catalyzes the synthesis of cardiolipin by transferring a phosphatidyl group from a second CDP-diacylglycerol to PG. It requires a divalent metal cation cofactor.

Proteins:
Glycerol-3-phosphate dehydrogenase [NAD(+)], cytoplasmic (GPD1, P21695); 1-Acyl-sn-glycerol-3-phosphate acyltransferase epsilon (AGPAT5, Q9NUQ2); Phosphatidate cytidylyltransferase 2 (CDS2, O95674); CDP-diacylglycerol--glycerol-3-phosphate 3-phosphatidyltransferase, mitochondrial (PGS1, Q32NB8); Phosphatidylglycerophosphatase and protein-tyrosine phosphatase 1 (PTPMT1, Q8WUK0); Cardiolipin synthase (CRLS1, Q9UJA2); Glycerol-3-phosphate acyltransferase

Genes in the diagram:
GPAM

Metabolites:
Coenzyme A; Cytidine monophosphate; Cytidine triphosphate; Dihydroxyacetone phosphate; Eicosatrienoyl-CoA; Glycerol 3-phosphate; Hydrogen Ion; LysoPA(16:1(9Z)/0:0); NAD; NADH; PG(16:0/16:0); Phosphate; Pyrophosphate; Water

Reactions among these elements:
1. Dihydroxyacetone phosphate + NADH => Glycerol 3-phosphate + NAD; catalyst: Glycerol-3-phosphate dehydrogenase [NAD(+)], cytoplasmic (GPD1)

References:
PMID 16678169, PMID 21173190, PMID 22409430, PMID 16460752, PMID 24549054, PMID 7772607, PMID 14702039, PMID 17974005